Path2Models BMID000000142832: Ubiquinone and other terpenoid-quinone biosynthesis
Organism: Cyanobacterium aponinum (strain PCC 10605)
15 reactions and 12 genes.
The model assigns no subsystems; reactions are grouped by the KEGG pathway of their KEGG reaction, so a group may be only a fragment of its pathway. Arrows are two-way because the pipeline did not curate directions.

1. 4-(2-carboxyphenyl)-4-oxobutanoyl-CoA dehydratase (cyclizing) (MNXR32993_i), EC 4.1.3.36
   H2O + 1,4-dihydroxy-2-naphthoyl-CoA(4-) <-> H(+) + 4-(2'-carboxyphenyl)-4-oxobutyryl-CoA  (intracellular)
   Genes: Cyan10605_1332

2. O-Succinylbenzoate:CoA ligase (AMP-forming) (MNXR33936_i), EC 6.2.1.26
   diphosphate(3-) + AMP + 4-(2'-carboxyphenyl)-4-oxobutyryl-CoA <-> CoA + 2-succinatobenzoate + ATP  (intracellular)
   Genes: Cyan10605_0326

3. (1R,6R)-6-hydroxy-2-succinylcyclohexa-2,4-diene-1-carboxylate hydrolyase (2-succinylbenzoate-forming) (MNXR4945_i), EC 4.2.1.113
   2-succinatobenzoate + H2O <-> (1R,6R)-2-(3-carboxylatopropanoyl)-6-hydroxycyclohexa-2,4-diene-1-carboxylate  (intracellular)
   Genes: Cyan10605_0602

4. chorismate hydroxymutase (MNXR3070_i), EC 5.4.4.2, 5.4.99.6
   chorismate(2-) <-> isochorismate(2-)  (intracellular)
   Genes: Cyan10605_0457

5. 2-succinyl-5-enolpyruvyl-6-hydroxy-3-cyclohexene-1-carboxylate synthase (MNXR57284_i), EC 2.2.1.9
   H(+) + 2-oxoglutarate + isochorismate(2-) <-> CO(2) + 2-succinyl-5-enolpyruvyl-6-hydroxy-3-cyclohexene-1-carboxylate  (intracellular)
   Genes: Cyan10605_1488

6. all-trans-polyprenyl diphosphate:1,4-dihydroxy-2-naphthoate polyprenyltransferase (MNXR59899_i), EC 2.5.1.74
   1,4-dihydroxy-2-naphthoate + all-trans-Octaprenyl diphosphate <-> diphosphate(3-) + CO(2) + 2-Demethylmenaquinone  (intracellular)
   Genes: Cyan10605_0455

7. S-adenosyl-L-methione:demethylmenaquinone methyltransferase (MNXR59755_i), EC 2.1.1.163
   H(+) + S-adenosyl-L-homocysteine + Menaquinone <-> S-adenosyl-L-methionine + 2-Demethylmenaquinone  (intracellular)
   Genes: Cyan10605_0543 or Cyan10605_1809

8. R06859 (MNXR60302_i), EC 2.1.1.163
   H(+) + Phylloquinone + S-adenosyl-L-homocysteine <-> S-adenosyl-L-methionine + demethylphylloquinone  (intracellular)
   Genes: Cyan10605_0543 or Cyan10605_1809

9. R06858 (MNXR60301_i), EC 2.5.1.-
   1,4-dihydroxy-2-naphthoate + Phytyl diphosphate <-> diphosphate(3-) + CO(2) + demethylphylloquinone  (intracellular)
   Genes: Cyan10605_0455

10. Polyisopentenylpyrolinate:4-hydroxybenzoate nonaprenyltransferase (MNXR59756_i), EC 2.5.1.-, 2.5.1.39
   H(+) + diphosphate(3-) + 4-Hydroxy-3-polyprenylbenzoate <-> 4-hydroxybenzoate + all-trans-Polyprenyl diphosphate  (intracellular)
   Genes: Cyan10605_1749

11. all-trans-octaprenyl-diphosphate:4-hydroxybenzoate 3-octaprenyltransferase (MNXR55621_i), EC 2.5.1.-, 2.5.1.39
   4-hydroxybenzoate + all-trans-Octaprenyl diphosphate <-> diphosphate(3-) + 4-hydroxy-3-octaprenylbenzoate  (intracellular)
   Genes: Cyan10605_1749

12. R08774 (MNXR60917_i), EC 2.1.1.201
   S-adenosyl-L-homocysteine + 2-Polyprenyl-3-methyl-6-methoxy-1,4-benzoquinone <-> S-adenosyl-L-methionine + 2-Polyprenyl-6-methoxy-1,4-benzoquinone  (intracellular)
   Genes: Cyan10605_0543 or Cyan10605_1809

13. methyltransferase (MNXR56039_i), EC 2.1.1.163, 2.1.1.201
   H(+) + S-adenosyl-L-homocysteine + 2-Octaprenyl-3-methyl-6-methoxy-1,4-benzoquinone <-> S-adenosyl-L-methionine + 6-methoxy-2-octaprenyl-1,4-benzoquinone  (intracellular)
   Genes: Cyan10605_0543 or Cyan10605_1809

14. 1,4-dihydroxy-2-naphthoyl-CoA hydrolase (MNXR9109_i), EC 3.1.2.28
   H2O + 1,4-dihydroxy-2-naphthoyl-CoA(4-) <-> H(+) + CoA + 1,4-dihydroxy-2-naphthoate  (intracellular)
   Genes: Cyan10605_0450

15. L-tyrosine:2-oxoglutarate aminotransferase (MNXR32524_i), EC 2.6.1.1, 2.6.1.5, 2.6.1.57, 2.6.1.9
   2-oxoglutarate + L-tyrosine zwitterion <-> 3-(4-hydroxyphenyl)pyruvate + L-glutamate  (intracellular)
   Genes: Cyan10605_2267 or Cyan10605_0895

Genes: Cyan10605_1332, Cyan10605_0326, Cyan10605_0602, Cyan10605_1488, Cyan10605_0457, Cyan10605_0450, Cyan10605_1749, Cyan10605_0543, Cyan10605_1809, Cyan10605_0455, Cyan10605_2267, Cyan10605_0895